One subsystem of Path2Models BMID000000140270, a genome-scale metabolic model of Erwinia pyrifoliae (strain Ep1/96): 19 reactions and 15 genes.
The model assigns no subsystems; reactions are grouped by the KEGG pathway of their KEGG reaction, so a group may be only a fragment of its pathway. Arrows are two-way because the pipeline did not curate directions.

1. L-aspartate:oxygen oxidoreductase, EC 1.4.3.16
   H(+) + hydrogen peroxide + Iminoaspartate ⇌ dioxygen + L-aspartate(1-)  (intracellular)
   Genes: EpC_09960

2. L-aspartate:NADP+ oxidoreductase (deaminating), EC 1.4.1.21
   H(+) + H(+) + Iminoaspartate + NADPH ⇌ L-aspartate(1-) + NADP(+)  (intracellular)
   Genes: EpC_09960

3. L-aspartate:NAD+ oxidoreductase (deaminating), EC 1.4.1.21
   H(+) + H(+) + NADH(2-) + Iminoaspartate ⇌ L-aspartate(1-) + NAD(+)  (intracellular)
   Genes: EpC_09960

4. deamido-NAD+:ammonia ligase (AMP-forming), EC 6.3.1.5, 6.3.5.1
   H(+) + diphosphate(3-) + AMP + NAD(+) ⇌ NH4(+) + ATP + deamido-NAD(2-)  (intracellular)
   Genes: EpC_19400

5. Deamino-NAD+ nucleotidohydrolase, EC 3.6.1.22, 3.6.1.9
   H2O + deamido-NAD(2-) ⇌ 2 H(+) + AMP + nicotinate beta-D-ribonucleotide  (intracellular)
   Genes: EpC_02630

6. Nicotinate-nucleotide:pyrophosphate phosphoribosyltransferase (carboxylating), EC 2.4.2.19
   2 H(+) + 5-phosphoribosyl diphosphate + quinolinate(2-) ⇌ diphosphate(3-) + CO(2) + nicotinate beta-D-ribonucleotide  (intracellular)
   Genes: EpC_07800

7. Nicotinate D-ribonucleotide phosphohydrolase, EC 3.1.3.5
   nicotinate beta-D-ribonucleotide + H2O ⇌ beta-D-ribosylnicotinate + phosphate  (intracellular)
   Genes: EpC_06130 or EpC_12570 or EpC_25690 or EpC_28190

8. Nicotinate D-ribonucleoside:orthophosphate ribosyltransferase, EC 2.4.2.1
   H(+) + nicotinate + alpha-D-ribose 1-phosphate(2-) ⇌ beta-D-ribosylnicotinate + phosphate  (intracellular)
   Genes: EpC_06640

9. ATP:nicotinamide-nucleotide adenylyltransferase, EC 2.7.7.1, 2.7.7.18
   H(+) + nicotinate beta-D-ribonucleotide + ATP ⇌ diphosphate(3-) + deamido-NAD(2-)  (intracellular)
   Genes: EpC_24850

10. Deamido-NAD+:L-glutamine amido-ligase (AMP-forming), EC 6.3.1.5, 6.3.5.1
   H2O + ATP + deamido-NAD(2-) + L-glutamine zwitterion ⇌ H(+) + diphosphate(3-) + AMP + NAD(+) + L-glutamate  (intracellular)
   Genes: EpC_19400

11. NAD+ phosphohydrolase, EC 3.6.1.22, 3.6.1.9, 6.5.1.2
   H2O + NAD(+) ⇌ 2 H(+) + AMP + beta-nicotinamide D-ribonucleotide  (intracellular)
   Genes: EpC_02630

12. ATP:nicotinamide-nucleotide adenylyltransferase, EC 2.7.7.1, 2.7.7.18
   H(+) + ATP + beta-nicotinamide D-ribonucleotide ⇌ diphosphate(3-) + NAD(+)  (intracellular)
   Genes: EpC_24850

13. ATP:NAD+ 2'-phosphotransferase, EC 2.7.1.23
   H(+) + NADP(+) + ADP ⇌ ATP + NAD(+)  (intracellular)
   Genes: EpC_09910 or EpC_01620

14. NADPH:NAD+ oxidoreductase, EC 1.6.1.1, 1.6.1.2
   NADPH + NAD(+) ⇌ NADH(2-) + NADP(+)  (intracellular)
   Genes: EpC_01620 or EpC_09910

15. Nicotinate D-ribonucleotide:diphosphate phosphoribosyltransferase, EC 2.4.2.11
   H(+) + nicotinate + 5-phosphoribosyl diphosphate ⇌ diphosphate(3-) + nicotinate beta-D-ribonucleotide  (intracellular)
   Genes: EpC_22540

16. Nicotinamide ribonucleotide phosphohydrolase, EC 3.1.3.5
   H2O + beta-nicotinamide D-ribonucleotide ⇌ beta-nicotinamide D-riboside + phosphate  (intracellular)
   Genes: EpC_06130 or EpC_12570 or EpC_25690 or EpC_28190

17. N-Ribosylnicotinamide:orthophosphate ribosyltransferase, EC 2.4.2.1
   H(+) + nicotinamide + alpha-D-ribose 1-phosphate(2-) ⇌ beta-nicotinamide D-riboside + phosphate  (intracellular)
   Genes: EpC_06640

18. Nicotinamide amidohydrolase, EC 3.5.1.19
   H2O + nicotinamide ⇌ NH4(+) + nicotinate  (intracellular)
   Genes: EpC_16350

19. glycerone phosphate:iminosuccinate alkyltransferase (cyclizing), EC 2.5.1.72
   Iminoaspartate + glycerone phosphate ⇌ 2 H2O + quinolinate(2-) + phosphate  (intracellular)
   Genes: EpC_24240

Subsystem: Nicotinate and nicotinamide metabolism